Pathway: Arginine and proline metabolism - Synechococcus sp. CC9605
KEGG pathway syd00330
Organism: Synechococcus sp. CC9605 (Prokaryotes > Bacteria > Cyanobacteriota > Synechococcus)
The steps and any description are KEGG's general ones. This genome's genes are matched to them by orthology.
Class: Metabolism > Amino acid metabolism

[Polyamine biosynthesis, arginine => agmatine => putrescine => spermidine (module M00133, complete in this genome)]
1) L-Arginine => Agmatine. L-Arginine <=> Agmatine + CO2 (R00566, EC 4.1.1.19). Catalysed by arginine decarboxylase: Syncc9605_2513.
2) Agmatine => Putrescine. Agmatine + H2O <=> Putrescine + Urea (R01157, EC 3.5.3.11). Catalysed by agmatinase: Syncc9605_1082, Syncc9605_2591.
3) New starting compound: S-Adenosyl-L-methionine => S-Adenosylmethioninamine. S-Adenosyl-L-methionine + H+ <=> S-Adenosylmethioninamine + CO2 (R00178, EC 4.1.1.50). Catalysed by S-adenosylmethionine decarboxylase: Syncc9605_0393.
4) S-Adenosylmethioninamine + Putrescine => Spermidine. S-Adenosylmethioninamine + Putrescine <=> 5'-Methylthioadenosine + Spermidine (R01920, EC 2.5.1.16). Catalysed by spermidine synthase: Syncc9605_2590.

[Proline biosynthesis, glutamate => proline (module M00015, complete in this genome)]
1) L-Glutamate => L-Glutamyl 5-phosphate. ATP + L-Glutamate <=> ADP + L-Glutamyl 5-phosphate (R00239, EC 2.7.2.11). Catalysed by glutamate 5-kinase: Syncc9605_1867.
2) L-Glutamyl 5-phosphate => L-Glutamate 5-semialdehyde. L-Glutamate 5-semialdehyde + Orthophosphate + NADP+ <=> L-Glutamyl 5-phosphate + NADPH + H+ (R03313, EC 1.2.1.41). Catalysed by glutamate-5-semialdehyde dehydrogenase: Syncc9605_1026.
3) L-Glutamate 5-semialdehyde <=> (S)-1-Pyrroline-5-carboxylate. L-Glutamate 5-semialdehyde <=> (S)-1-Pyrroline-5-carboxylate + H2O (R03314). Non-enzymatic.
4) (S)-1-Pyrroline-5-carboxylate <=> L-Proline. L-Proline + NADP+ <=> (S)-1-Pyrroline-5-carboxylate + NADPH + H+ (R01251, EC 1.5.1.2). Catalysed by pyrroline-5-carboxylate reductase: Syncc9605_2023.

[Further reactions]
N4-Acetylaminobutanal => 4-Acetamidobutanoate. N4-Acetylaminobutanal + NAD+ + H2O <=> 4-Acetamidobutanoate + NADH + H+ (R05050, EC 1.2.1.3). Catalysed by aldehyde dehydrogenase (NAD+): Syncc9605_0497.
(S)-1-Pyrroline-5-carboxylate <=> L-Proline. L-Proline + NAD+ <=> (S)-1-Pyrroline-5-carboxylate + NADH + H+ (R01248, EC 1.5.1.2). Catalysed by pyrroline-5-carboxylate reductase: Syncc9605_2023.
4-Aminobutyraldehyde => 4-Aminobutanoate. 4-Aminobutyraldehyde + NADP+ + H2O <=> 4-Aminobutanoate + NADPH + H+ (R01986, EC 1.2.1.3). Catalysed by aldehyde dehydrogenase (NAD+): Syncc9605_0497.
4-Aminobutyraldehyde => 4-Aminobutanoate. 4-Aminobutyraldehyde + NAD+ + H2O <=> 4-Aminobutanoate + NADH + H+ (R02549, EC 1.2.1.3). Catalysed by aldehyde dehydrogenase (NAD+): Syncc9605_0497.
Creatinine <=> Creatine. Creatinine + H2O <=> Creatine (R01884, EC 3.5.2.10). Catalysed by creatinine amidohydrolase: Syncc9605_0727, Syncc9605_0288.
Creatinine => N-Methylhydantoin. Creatinine + H2O <=> N-Methylhydantoin + Ammonia (R02922, EC 3.5.4.21). Catalysed by cytosine/creatinine deaminase: Syncc9605_0854.
L-Proline => Hydroxyproline. L-Proline + 2-Oxoglutarate + Oxygen <=> Hydroxyproline + Succinate + CO2 (R01252, EC 1.14.11.2). Catalysed by prolyl 4-hydroxylase: Syncc9605_2496.
L-1-Pyrroline-3-hydroxy-5-carboxylate => Hydroxyproline. Hydroxyproline + NAD+ <=> L-1-Pyrroline-3-hydroxy-5-carboxylate + NADH + H+ (R03291, EC 1.5.1.2). Catalysed by pyrroline-5-carboxylate reductase: Syncc9605_2023.
L-1-Pyrroline-3-hydroxy-5-carboxylate => Hydroxyproline. Hydroxyproline + NADP+ <=> L-1-Pyrroline-3-hydroxy-5-carboxylate + NADPH + H+ (R03293, EC 1.5.1.2). Catalysed by pyrroline-5-carboxylate reductase: Syncc9605_2023.
L-erythro-4-Hydroxyglutamate => (4R)-4-Hydroxy-2-oxoglutarate. L-erythro-4-Hydroxyglutamate + 2-Oxoglutarate <=> (4R)-4-Hydroxy-2-oxoglutarate + L-Glutamate (R05052, EC 2.6.1.1). Catalysed by aspartate aminotransferase: Syncc9605_1295.
Peptide => L-Proline. Peptide + H2O <=> L-Proline + Peptide (R00135, EC 3.4.11.5). Catalysed by proline iminopeptidase: Syncc9605_0830.

[Modules complete in this genome]
Polyamine biosynthesis, arginine => agmatine => putrescine => spermidine (M00133)
Proline biosynthesis, glutamate => proline (M00015)
